model_r7 (LabFisUFV/lista-GEM): Reactions with no subsystem (part 1 of 6)
Organism: an organism or community that the file does not name
808 reactions and 195 genes.

- 3-hexaprenyl-4-hydroxybenzoic acid + 0.5 oxygen → 3-hexaprenyl-4,5-dihydroxybenzoic acid in the cytoplasm. 3-hexaprenyl-4,5-dihydroxybenzoate hydroxylase, encoded by ODQ72439.1. Included by getModelFromHomology
- 4-diphospho-1D-myo-inositol pentakisphosphate + H2O ⇌ 2 H+ + myo-inositol hexakisphosphate + phosphate in the cytoplasm. 4PP-IP5 depyrophosphorylation to IP6 (EC 2.7.4.21, 2.7.4.24, 3.6.1.52, 3.6.1.60), encoded by ODQ70122.1. Included by getModelFromHomology
- 6-diphospho-1D-myo-inositol pentakisphosphate + H2O ⇌ 2 H+ + myo-inositol hexakisphosphate + phosphate in the cytoplasm. 6PP-IP5 depyrophosphorylation to IP6 (EC 2.7.4.21, 2.7.4.24, 3.6.1.52, 3.6.1.60), encoded by ODQ70122.1. Included by getModelFromHomology
- S-methyl-5-thio-alpha-D-ribose 1-phosphate ⇌ S-methyl-5-thio-D-ribulose 1-phosphate in the cytoplasm. 5-methylthioribose-1-phosphate isomerase, encoded by ODQ69699.1. Included by getModelFromHomology
- S-methyl-5-thio-D-ribulose 1-phosphate → 5-(methylsulfanyl)-2,3-dioxopentyl phosphate + H2O in the cytoplasm. 5-methylthio-5-deoxy-D-ribulose 1-phosphate dehydratase, encoded by ODQ75527.1. Included by getModelFromHomology
- 5-diphospho-1D-myo-inositol pentakisphosphate + 2 H+ + phosphate ⇌ 4,5-bis(diphospho)-1D-myo-inositol tetrakisphosphate + H2O in the cytoplasm. 5PP-IP5 pyrophosphorylation to 4,5-PP2-IP4 (EC 2.7.4.21, 2.7.4.24), encoded by ODQ70122.1. Included by getModelFromHomology
- 5-diphospho-1D-myo-inositol pentakisphosphate + 2 H+ + phosphate ⇌ 5,6-bis(diphospho)-1D-myo-inositol tetrakisphosphate + H2O in the cytoplasm. 5PP-IP5 pyrophosphorylation to 5,6-PP2-IP4 (EC 2.7.4.21, 2.7.4.24), encoded by ODQ70122.1. Included by getModelFromHomology
- 5,6-bis(diphospho)-1D-myo-inositol tetrakisphosphate + 3 H2O → 6 H+ + 3 phosphate + myo-inositol 1,3,4,5,6-pentakisphosphate in the cytoplasm. diphosphoinositol-1,3,4,6-tetrakisphosphate diphosphohydrolase (EC 3.6.1.52, 3.6.1.60), encoded by ODQ72182.1. Identified from homology to Yarrowia lipolytica
- ceramide-1 (C24) + H+ + NADPH + oxygen → ceramide-2' (C24) + H2O + NADP(+) in the endoplasmic reticulum. ceramide-1 hydroxylase (24C) (EC 1.-.-.-), encoded by ODQ73664.1. Included by getModelFromHomology
- ceramide-1 (C26) + H+ + NADPH + oxygen → ceramide-2' (C26) + H2O + NADP(+) in the endoplasmic reticulum. ceramide-1 hydroxylase (26C) (EC 1.-.-.-), encoded by ODQ73664.1. Included by getModelFromHomology
- ceramide-2 (C24) + H+ + NADPH + oxygen → ceramide-3 (C24) + H2O + NADP(+) in the endoplasmic reticulum. ceramide-3 synthase (24C) (EC 1.-.-.-), encoded by ODQ73664.1. Included by getModelFromHomology
- ceramide-3 (C24) + H+ + NADPH + oxygen → ceramide-4 (C24) + H2O + NADP(+) in the endoplasmic reticulum. ceramide-4 synthase (24C) (EC 1.-.-.-), encoded by ODQ73664.1. Included by getModelFromHomology
- ceramide-2 (C26) + H+ + NADPH + oxygen → ceramide-3 (C26) + H2O + NADP(+) in the endoplasmic reticulum. ceramide-3 synthase (26C) (EC 1.-.-.-), encoded by ODQ73664.1. Included by getModelFromHomology
- ceramide-3 (C26) + H+ + NADPH + oxygen → ceramide-4 (C26) + H2O + NADP(+) in the endoplasmic reticulum. ceramide-4 synthase (26C) (EC 1.-.-.-), encoded by ODQ73664.1. Included by getModelFromHomology
- D-arabinose + NAD → D-arabinono-1,4-lactone + H+ + NADH in the cytoplasm. D-arabinose 1-dehydrogenase (NAD) (EC 1.1.1.116), encoded by ODQ69751.1. Included by getModelFromHomology
- D-arabinono-1,4-lactone + oxygen ⇌ hydrogen peroxide + dehydro-D-arabinono-1,4-lactone in the cytoplasm. D-arabinono-1,4-lactone oxidase (EC 1.1.3.37), encoded by ODQ71971.1. Identified from homology to Yarrowia lipolytica
- 7,8-dihydroneopterin 3'-phosphate + H2O → 7,8-dihydroneopterin + phosphate in the cytoplasm. dihydroneopterin monophosphate dephosphorylase (EC 3.6.-.-), encoded by ODQ71548.1. Included by getModelFromHomology
- 2-(3-amino-3-carboxypropyl)-L-histidine + S-adenosyl-L-methionine → 2-[3-carboxy-3-(methylammonio)propyl]-L-histidine + H+ + S-adenosyl-L-homocysteine in the cytoplasm. diphthine synthase (EC 2.1.1.314), encoded by ODQ71974.1. Included by getModelFromHomology
- S-adenosyl-L-methionine + Protein C-terminal S-farnesyl-L-cysteine ⇌ S-adenosyl-L-homocysteine + Protein C-terminal S-farnesyl-L-cysteine methyl ester in the cytoplasm. S-Adenosyl-L-methionine:protein-C-terminal-S-farnesyl-L-cysteine O-methyltransferase (EC 2.1.1.100), encoded by ODQ69267.1. Included by getModelFromHomology
- S-adenosyl-L-methionine + carnosine ⇌ H+ + S-adenosyl-L-homocysteine + anserine in the cytoplasm. S-adenosyl-L-methionine:carnosine N-methyltransferase (EC 2.1.1.22), encoded by ODQ70732.1. Included by getModelFromHomology
- FADH2 + fumarate ⇌ FAD + succinate in the mitochondrion. fumarate reductase (EC 1.3.1.6), encoded by ODQ69930.1. Included by getModelFromHomology
- FADH2 + fumarate ⇌ FAD + succinate in the cytoplasm. soluble fumarate reductase (EC 1.3.1.6), encoded by ODQ72250.1 or ODQ73378.1. Included by getModelFromHomology
- H2O + O-succinyl-L-homoserine ⇌ 2-oxobutanoate + ammonium + H+ + succinate in the cytoplasm. O-Succinyl-L-homoserine succinate-lyase (deaminating; 2-oxobutanoate-forming) (EC 2.5.1.48), encoded by ODQ73735.1. Included by getModelFromHomology
- H2O + L-glutamine → ammonium + L-glutamate in the cytoplasm. glutaminase, encoded by ODQ72135.1. Included by getModelFromHomology
- 4-methylthio-2-oxobutanoate + L-glutamate → 2-oxoglutarate + L-methionine in the cytoplasm. 2-keto-4-methylthiobutyrate transamination, encoded by ODQ72828.1 or ODQ75243.1. Included by getModelFromHomology
- 2-oxoglutarate + oxygen + taurine → aminoacetaldehyde + carbon dioxide + H+ + succinate + sulphite in the cytoplasm. taurine dioxygenase (EC 1.14.11.-), encoded by ODQ70582.1 or ODQ75428.1. Included by getModelFromHomology
- 2-oxoglutarate + L-alanine ⇌ L-glutamate + pyruvate in the cytoplasm. L-Alanine:2-oxoglutarate aminotransferase (EC 2.6.1.2), encoded by ODQ72596.1. Included by getModelFromHomology
- glyceraldehyde 3-phosphate + L-glutamine + aldehydo-D-ribose 5-phosphate ⇌ H+ + 3 H2O + L-glutamate + phosphate + pyridoxal 5'-phosphate in the cytoplasm. D-ribose 5-phosphate,D-glyceraldehyde 3-phosphate pyridoxal 5-phosphate-lyase (glutamine-hydrolyzing) (EC 4.3.3.6, 3.5.1.2), encoded by ODQ72135.1. Included by getModelFromHomology
- D-ribulose 5-phosphate + glyceraldehyde 3-phosphate + L-glutamine ⇌ H+ + 3 H2O + L-glutamate + phosphate + pyridoxal 5'-phosphate in the cytoplasm. D-ribulose 5-phosphate,D-glyceraldehyde 3-phosphate pyridoxal 5-phosphate-lyase (EC 3.5.1.2, 4.3.3.6), encoded by ODQ73040.1. Included by getModelFromHomology
- 4-hydroxy-4-methyl-2-oxoglutarate ⇌ 2 pyruvate in the cytoplasm. 4-hydroxy-4-methyl-2-oxoglutarate pyruvate-lyase (pyruvate-forming) (EC 4.1.3.17, 4.1.1.3), encoded by ODQ71088.1. Included by getModelFromHomology
- H2O + N-(4-oxoglutarate)-L-cysteinylglycine ⇌ 2-oxoglutarate + L-cysteinylglycine in the cytoplasm. Deaminated glutathione amidase (dGSH amidase) (EC 3.5.1.-) (Nitrilase homolog 1), encoded by ODQ71585.1. Included by getModelFromHomology
- H2O + 2-Oxoglutaramate ⇌ 2-oxoglutarate + ammonium in the cytoplasm. Monoamide of a dicarboxylic acid amidohydrolase (EC 3.5.1.3), encoded by ODQ73208.1. Included by getModelFromHomology
- H2O + L-cysteinylglycine ⇌ L-cysteine + L-glycine in the cytoplasm. L-cysteinylglycine dipeptidase (EC 3.4.13.-), encoded by ODQ75435.1. Included by getModelFromHomology
- H2O + R-S-Cysteinylglycine ⇌ L-glycine + S-Substituted L-cysteine in the cytoplasm. Cys-Gly metallodipeptidase DUG1 (EC 3.4.13.-) (Deficient in utilization of glutathione protein 1) (GSH degradosomal complex subunit DUG1), encoded by ODQ75435.1. Included by getModelFromHomology
- H2O + Glycyl-tRNA(Ala) ⇌ L-glycine + tRNA(Ala) in the cytoplasm. D-aminoacyl-tRNA deacylase (DTD) (EC 3.1.1.96) (D-tyrosyl-tRNA(Tyr) deacylase) (Gly-tRNA(Ala) deacylase) (EC 3.1.1.-), encoded by ODQ74467.1. Included by getModelFromHomology
- L-glycine + NAD + Sulfur donor ⇌ 3 H2O + nicotinamide + ADP-5-ethyl-4-methylthiazole-2-carboxylate in the cytoplasm. Thiamine thiazole synthase (Thiazole biosynthetic enzyme), encoded by ODQ71119.1. Included by getModelFromHomology
- nicotinamide + S-adenosyl-L-methionine → S-adenosyl-L-homocysteine + 1-methylnicotinamide in the cytoplasm. nicotinamide N-methyltransferase (EC 2.1.1.-), encoded by ODQ75027.1. Identified from homology to Yarrowia lipolytica
- H2O + L-methionine + TRX1 disulphide ⇌ TRX1 + L-methionine (S)-S-oxide in the cytoplasm. L-methionine:thioredoxin-disulfide S-oxidoreductase (EC 1.8.4.11), encoded by ODQ74285.1. Included by getModelFromHomology
- H2O + L-methionine + TRX1 disulphide ⇌ TRX1 + L-Methionine S-oxide in the cytoplasm. L-methionine:oxidized-thioredoxin S-oxidoreductase (EC 1.8.4.14), encoded by ODQ73874.1. Included by getModelFromHomology
- heme o + NADH + oxygen → H2O + heme a + NAD in the mitochondrion. heme O monooxygenase (EC 1.18.1.6), encoded by ODQ71130.1. Included by getModelFromHomology
- L-histidine + S-adenosyl-L-methionine → H+ + N(pros)-methyl-L-histidine + S-adenosyl-L-homocysteine in the cytoplasm. hnRNP arginine N-methyltransferase (EC 2.1.1.-), encoded by ODQ71595.1 or ODQ72681.1. Included by getModelFromHomology
- (S)-lactaldehyde + H2O + NAD → (S)-lactate + 2 H+ + NADH in the cytoplasm. lactaldehyde dehydrogenase, encoded by ODQ69632.1 or ODQ76344.1. Included by getModelFromHomology
- H+ + NADH + ubiquinone-6 → NAD + ubiquinol-6 in the mitochondrion. NADH:ubiquinone oxidoreductase (EC 1.6.5.9), encoded by ODQ71704.1 or ODQ76470.1. Included by getModelFromHomology
- H2O + UDP → H+ + phosphate + UMP in the Golgi. nucleoside diphosphatase (EC 3.6.1.42), encoded by ODQ73111.1. Included by getModelFromHomology
- GDP + H2O → GMP + H+ + phosphate in the Golgi. nucleoside-diphosphatase (GDP), Golgi (EC 3.6.1.42), encoded by ODQ73111.1. Included by getModelFromHomology
- ergosterol + UDP-D-glucose → ergosterol 3-beta-D-glucoside + H+ + UDP in the cytoplasm. UDP-glucose:ergosterol glucosyltransferase (EC 2.4.1.173), encoded by ODQ72821.1. Included by getModelFromHomology
- 9H-xanthine + PRPP → diphosphate + xanthosine-5-phosphate in the cytoplasm. xanthine phosphoribosyltransferase (EC 2.4.2.-), encoded by ODQ70741.1. Included by getModelFromHomology
- ribose-5-phosphate + uracil ⇌ H2O + pseudouridine 5'-phosphate in the cytoplasm. yUMP synthetase (EC 5.4.99.-, 5.4.99.25, 5.4.99.44, 5.4.99.45), encoded by ODQ70613.1 or ODQ73686.1. Included by getModelFromHomology
- 5'-phosphoribosyl-5-aminoimidazole + 2 H+ → 4-amino-5-hydroxymethyl-2-methylpyrimidine + glycolaldehyde + phosphate in the cytoplasm. 4-amino-5-hydroxymethyl-2-methylpyrimidine synthetase, encoded by ODQ70024.1. Included by getModelFromHomology
- GMP + H2O → guanosine + phosphate in the cytoplasm. 5'-nucleotidase (GMP), encoded by ODQ69049.1. Included by getModelFromHomology
- ATP + CMP → ADP + CDP in the cytoplasm. cytidylate kinase (CMP), encoded by ODQ74429.1. Included by getModelFromHomology
- ATP + dCMP ⇌ ADP + dCDP in the cytoplasm. cytidylate kinase (dCMP), encoded by ODQ74429.1. Included by getModelFromHomology
- ATP + FMN + H+ → diphosphate + FAD in the mitochondrion. FMN adenylyltransferase, encoded by ODQ75166.1. Included by getModelFromHomology
- H2O + trans-dec-2-enoyl-CoA → (R)-3-hydroxydecanoyl-CoA in the peroxisome. 2-enoyl-CoA hydratase (3-hydroxydecanoyl-CoA) (EC 1.1.1.n12, 4.2.1.119), encoded by ODQ69616.1 or ODQ72291.1 or ODQ74051.1. Included by getModelFromHomology
- (R)-3-hydroxydecanoyl-CoA + NAD → 3-oxodecanoyl-CoA + H+ + NADH in the peroxisome. 3-hydroxyacyl-CoA dehydrogenase (3-oxodecanoyl-CoA) (EC 1.1.1.n12, 4.2.1.119), encoded by ODQ69616.1 or ODQ72291.1 or ODQ74051.1. Included by getModelFromHomology
- H2O + trans-dodec-2-enoyl-CoA → (R)-3-hydroxylauroyl-CoA in the peroxisome. 2-enoyl-CoA hydratase (3-hydroxydodecanoyl-CoA) (EC 1.1.1.n12, 4.2.1.119), encoded by ODQ69616.1 or ODQ72291.1 or ODQ74051.1. Included by getModelFromHomology
- (R)-3-hydroxylauroyl-CoA + NAD → 3-oxolauroyl-CoA + H+ + NADH in the peroxisome. 3-hydroxyacyl-CoA dehydrogenase (3-oxododecanoyl-CoA) (EC 1.1.1.n12, 4.2.1.119), encoded by ODQ69616.1 or ODQ72291.1 or ODQ74051.1. Included by getModelFromHomology
- H2O + trans-tetradec-2-enoyl-CoA → (S)-3-hydroxytetradecanoyl-CoA in the peroxisome. 2-enoyl-CoA hydratase (3-hydroxytetradecanoyl-CoA) (EC 1.1.1.n12, 4.2.1.119), encoded by ODQ69616.1 or ODQ72291.1 or ODQ74051.1. Included by getModelFromHomology
- (S)-3-hydroxytetradecanoyl-CoA + NAD → 3-oxotetradecanoyl-CoA + H+ + NADH in the peroxisome. 3-hydroxyacyl-CoA dehydrogenase (3-oxotetradecanoyl-CoA) (EC 1.1.1.n12, 4.2.1.119), encoded by ODQ69616.1 or ODQ72291.1 or ODQ74051.1. Included by getModelFromHomology
- H2O + hexadec-2-enoyl-CoA → (S)-3-hydroxypalmitoyl-CoA in the peroxisome. 2-enoyl-CoA hydratase (3-hydroxyhexadecanoyl-CoA) (EC 1.1.1.n12, 4.2.1.119), encoded by ODQ69616.1 or ODQ72291.1 or ODQ74051.1. Included by getModelFromHomology
- (S)-3-hydroxypalmitoyl-CoA + NAD → 3-oxopalmitoyl-CoA + H+ + NADH in the peroxisome. 3-hydroxyacyl-CoA dehydrogenase (3-oxohexadecanoyl-CoA) (EC 1.1.1.n12, 4.2.1.119), encoded by ODQ69616.1 or ODQ72291.1 or ODQ74051.1. Included by getModelFromHomology
- H2O + trans-octadec-2-enoyl-CoA → 3-hydroxyoctadecanoyl-CoA in the peroxisome. 2-enoyl-CoA hydratase (3-hydroxyoctadecanoyl-CoA) (EC 1.1.1.n12, 4.2.1.119), encoded by ODQ69616.1 or ODQ72291.1 or ODQ74051.1. Included by getModelFromHomology
- 3-hydroxyoctadecanoyl-CoA + NAD → 3-oxooctadecanoyl-CoA + H+ + NADH in the peroxisome. 3-hydroxyacyl-CoA dehydrogenase (3-oxooctadecanoyl-CoA) (EC 1.1.1.n12, 4.2.1.119), encoded by ODQ69616.1 or ODQ72291.1 or ODQ74051.1. Included by getModelFromHomology
- H2O + trans-hexacos-2-enoyl-CoA → (S)-3-hydroxyhexacosanoyl-CoA in the peroxisome. 2-enoyl-CoA hydratase (3-hydroxyhexacosanoyl-CoA) (EC 1.1.1.n12, 4.2.1.119), encoded by ODQ69616.1 or ODQ72291.1 or ODQ74051.1. Included by getModelFromHomology
- (S)-3-hydroxyhexacosanoyl-CoA + NAD → 3-oxohexacosanoyl-CoA + H+ + NADH in the peroxisome. 3-hydroxyacyl-CoA dehydrogenase (3-oxohexacosanoyl-CoA) (EC 1.1.1.n12, 4.2.1.119), encoded by ODQ69616.1 or ODQ72291.1 or ODQ74051.1. Included by getModelFromHomology
- H2O + but-2-enoyl-CoA → (R)-3-hydroxybutanoyl-CoA in the peroxisome. 2-enoyl-CoA hydratase (3-hydroxybutanoyl-CoA) (EC 1.1.1.n12, 4.2.1.119), encoded by ODQ69616.1 or ODQ72291.1 or ODQ74051.1. Included by getModelFromHomology
- NAD + (R)-3-hydroxybutanoyl-CoA → H+ + NADH + acetoacetyl-CoA in the peroxisome. 3-hydroxyacyl-CoA dehydrogenase (3-oxobutanoyl-CoA) (EC 1.1.1.n12, 4.2.1.119), encoded by ODQ69616.1 or ODQ72291.1 or ODQ74051.1. Included by getModelFromHomology
- H2O + trans-hex-2-enoyl-CoA → (R)-3-hydroxyhexanoyl-CoA in the peroxisome. 2-enoyl-CoA hydratase (3-hydroxyhexanoyl-CoA) (EC 1.1.1.n12, 4.2.1.119), encoded by ODQ69616.1 or ODQ72291.1 or ODQ74051.1. Included by getModelFromHomology
- NAD + (R)-3-hydroxyhexanoyl-CoA → H+ + NADH + 3-oxohexanoyl-CoA in the peroxisome. 3-hydroxyacyl-CoA dehydrogenase (3-oxohexanoyl-CoA) (EC 1.1.1.n12, 4.2.1.119), encoded by ODQ69616.1 or ODQ72291.1 or ODQ74051.1. Included by getModelFromHomology
- H2O + trans-oct-2-enoyl-CoA → (R)-3-hydroxyoctanoyl-CoA in the peroxisome. 2-enoyl-CoA hydratase (3-hydroxyoctanoyl-CoA) (EC 1.1.1.n12, 4.2.1.119), encoded by ODQ69616.1 or ODQ72291.1 or ODQ74051.1. Included by getModelFromHomology
- NAD + (R)-3-hydroxyoctanoyl-CoA → H+ + NADH + 3-oxooctanoyl-CoA in the peroxisome. 3-hydroxyacyl-CoA dehydrogenase (3-oxooctanoyl-CoA) (EC 1.1.1.n12, 4.2.1.119), encoded by ODQ69616.1 or ODQ72291.1 or ODQ74051.1. Included by getModelFromHomology
- H2O + trans-icos-2-enoyl-CoA → (R)-3-hydroxyicosanoyl-CoA in the peroxisome. 2-enoyl-CoA hydratase (3-hydroxyicosanoyl-CoA) (EC 1.1.1.n12, 4.2.1.119), encoded by ODQ69616.1 or ODQ72291.1 or ODQ74051.1. Included by getModelFromHomology
- NAD + (R)-3-hydroxyicosanoyl-CoA → H+ + NADH + 3-oxoicosanoyl-CoA in the peroxisome. 3-hydroxyacyl-CoA dehydrogenase (3-oxoicosanoyl-CoA) (EC 1.1.1.n12, 4.2.1.119), encoded by ODQ69616.1 or ODQ72291.1 or ODQ74051.1. Included by getModelFromHomology
- H2O + trans-docos-2-enoyl-CoA → (R)-3-hydroxydocosanoyl-CoA in the peroxisome. 2-enoyl-CoA hydratase (3-hydroxydocosanoyl-CoA) (EC 1.1.1.n12, 4.2.1.119), encoded by ODQ69616.1 or ODQ72291.1 or ODQ74051.1. Included by getModelFromHomology
- NAD + (R)-3-hydroxydocosanoyl-CoA → H+ + NADH + 3-oxodocosanoyl-CoA in the peroxisome. 3-hydroxyacyl-CoA dehydrogenase (3-oxodocosanoyl-CoA) (EC 1.1.1.n12, 4.2.1.119), encoded by ODQ69616.1 or ODQ72291.1 or ODQ74051.1. Included by getModelFromHomology
- H2O + trans-tetracos-2-enoyl-CoA → (R)-3-hydroxytetracosanoyl-CoA in the peroxisome. 2-enoyl-CoA hydratase (3-hydroxytetracosanoyl-CoA) (EC 1.1.1.n12, 4.2.1.119), encoded by ODQ69616.1 or ODQ72291.1 or ODQ74051.1. Included by getModelFromHomology
- NAD + (R)-3-hydroxytetracosanoyl-CoA → H+ + NADH + 3-oxotetracosanoyl-CoA in the peroxisome. 3-hydroxyacyl-CoA dehydrogenase (3-oxotetracosanoyl-CoA) (EC 1.1.1.n12, 4.2.1.119), encoded by ODQ69616.1 or ODQ72291.1 or ODQ74051.1. Included by getModelFromHomology
- H2O + trans-2,cis-9-hexadecadienoyl-CoA → (R)-3-hydroxy-cis-hexadec-9-enoyl-CoA in the peroxisome. 2-enoyl-CoA hydratase (3-hydroxy-cis-hexadec-9-enoyl-CoA) (EC 1.1.1.n12, 4.2.1.119), encoded by ODQ69616.1 or ODQ72291.1 or ODQ74051.1. Included by getModelFromHomology
- NAD + (R)-3-hydroxy-cis-hexadec-9-enoyl-CoA → H+ + NADH + 3-oxo-cis-hexadec-9-enoyl-CoA in the peroxisome. 3-hydroxyacyl-CoA dehydrogenase (3-oxo-cis-hexadec-9-enoyl-CoA) (EC 1.1.1.n12, 4.2.1.119), encoded by ODQ69616.1 or ODQ72291.1 or ODQ74051.1. Included by getModelFromHomology
- H2O + trans-2,cis-7-tetradecadienoyl-CoA → (R)-3-hydroxy-cis-tetradec-7-enoyl-CoA in the peroxisome. 2-enoyl-CoA hydratase (3-hydroxy-cis-tetradec-7-enoyl-CoA) (EC 1.1.1.n12, 4.2.1.119), encoded by ODQ69616.1 or ODQ72291.1 or ODQ74051.1. Included by getModelFromHomology
- NAD + (R)-3-hydroxy-cis-tetradec-7-enoyl-CoA → H+ + NADH + 3-oxo-cis-tetradec-7-enoyl-CoA in the peroxisome. 3-hydroxyacyl-CoA dehydrogenase (3-oxo-cis-tetradec-7-enoyl-CoA) (EC 1.1.1.n12, 4.2.1.119), encoded by ODQ69616.1 or ODQ72291.1 or ODQ74051.1. Included by getModelFromHomology
- H2O + trans-2,cis-5-dodecadienoyl-CoA → (R)-3-hydroxy-cis-dodec-5-enoyl-CoA in the peroxisome. 2-enoyl-CoA hydratase (3-hydroxy-cis-dodec-5-enoyl-CoA) (EC 1.1.1.n12, 4.2.1.119), encoded by ODQ69616.1 or ODQ72291.1 or ODQ74051.1. Included by getModelFromHomology
- NAD + (R)-3-hydroxy-cis-dodec-5-enoyl-CoA → H+ + NADH + 3-oxo-cis-dodec-5-enoyl-CoA in the peroxisome. 3-hydroxyacyl-CoA dehydrogenase (3-oxo-cis-dodec-5-enoyl-CoA) (EC 1.1.1.n12, 4.2.1.119), encoded by ODQ69616.1 or ODQ72291.1 or ODQ74051.1. Included by getModelFromHomology
- H2O + trans-2,cis-9-octadecadienoyl-CoA → (R)-3-hydroxy-cis-octadec-9-enoyl-CoA in the peroxisome. 2-enoyl-CoA hydratase (3-hydroxy-cis-octadec-9-enoyl-CoA) (EC 1.1.1.n12, 4.2.1.119), encoded by ODQ69616.1 or ODQ72291.1 or ODQ74051.1. Included by getModelFromHomology
- NAD + (R)-3-hydroxy-cis-octadec-9-enoyl-CoA → H+ + NADH + 3-oxo-cis-octadec-9-enoyl-CoA in the peroxisome. 3-hydroxyacyl-CoA dehydrogenase (3-oxo-cis-octadec-9-enoyl-CoA) (EC 1.1.1.n12, 4.2.1.119), encoded by ODQ69616.1 or ODQ72291.1 or ODQ74051.1. Included by getModelFromHomology
- H2O + trans-2,cis-7-hexadecadienoyl-CoA → (R)-3-hydroxy-cis-hexadec-7-enoyl-CoA in the peroxisome. 2-enoyl-CoA hydratase (3-hydroxy-cis-hexadec-7-enoyl-CoA) (EC 1.1.1.n12, 4.2.1.119), encoded by ODQ69616.1 or ODQ72291.1 or ODQ74051.1. Included by getModelFromHomology
- NAD + (R)-3-hydroxy-cis-hexadec-7-enoyl-CoA → H+ + NADH + 3-oxo-cis-hexadec-7-enoyl-CoA in the peroxisome. 3-hydroxyacyl-CoA dehydrogenase (3-oxo-cis-hexadec-7-enoyl-CoA) (EC 1.1.1.n12, 4.2.1.119), encoded by ODQ69616.1 or ODQ72291.1 or ODQ74051.1. Included by getModelFromHomology
- H2O + trans-2,cis-5-tetradecadienoyl-CoA → (R)-3-hydroxy-cis-tetradec-5-enoyl-CoA in the peroxisome. 2-enoyl-CoA hydratase (3-hydroxy-cis-tetradec-5-enoyl-CoA) (EC 1.1.1.n12, 4.2.1.119), encoded by ODQ69616.1 or ODQ72291.1 or ODQ74051.1. Included by getModelFromHomology
- NAD + (R)-3-hydroxy-cis-tetradec-5-enoyl-CoA → H+ + NADH + 3-oxo-cis-tetradec-5-enoyl-CoA in the peroxisome. 3-hydroxyacyl-CoA dehydrogenase (3-oxo-cis-tetradec-5-enoyl-CoA) (EC 1.1.1.n12, 4.2.1.119), encoded by ODQ69616.1 or ODQ72291.1 or ODQ74051.1. Included by getModelFromHomology
- H2O + episteryl palmitoleate → H+ + palmitoleate + episterol in the lipid particle. episteryl ester hydrolase (16:1), lipid particle (EC 3.1.1.13), encoded by ODQ74851.1. Included by getModelFromHomology
- H2O + episteryl oleate → H+ + oleate + episterol in the lipid particle. episteryl ester hydrolase (18:1), lipid particle (EC 3.1.1.13), encoded by ODQ74851.1. Included by getModelFromHomology
- coenzyme A + ATP + oleate ⇌ diphosphate + AMP + oleoyl-CoA in the lipid particle. fatty-acid--CoA ligase (oleate), lipid particle, encoded by ODQ70571.1.
- oleoyl-CoA + 1-acyl-sn-glycerol 3-phosphate (16:0) → coenzyme A + phosphatidate (1-16:0, 2-18:1) in the lipid particle. 1-acyl-sn-glycerol-3-phosphate acyltransferase (1-16:0, 2-18:1), lipid particle, encoded by ODQ69760.1 or ODQ75695.1.
- oleoyl-CoA + 1-acyl-sn-glycerol 3-phosphate (18:0) → coenzyme A + phosphatidate (1-18:0, 2-18:1) in the lipid particle. 1-acyl-sn-glycerol-3-phosphate acyltransferase (1-18:0, 2-18:1), lipid particle, encoded by ODQ69760.1 or ODQ75695.1.
- oleoyl-CoA + diglyceride (1-16:0, 2-18:1) → coenzyme A + triglyceride (1-16:0, 2-18:1, 3-18:1) in the lipid particle. diacylglycerol acyltransferase (1-16:0, 2-18:1, 3-18:1), lipid particle, encoded by ODQ70106.1.
- triglyceride (1-16:0, 2-18:1, 3-18:1) + H2O → H+ + oleate + diglyceride (1-16:0, 2-18:1) in the lipid particle. TAG lipase (1-16:0, 2-18:1, 3-18:1), lipid particle, encoded by ODQ76351.1.
- diglyceride (1-16:0, 2-18:1) + H2O → H+ + oleate + 1-monoglyceride (16:0) in the lipid particle. DAG lipase (1-16:0, 2-18:1), lipid particle, encoded by ODQ76351.1.
- H2O + 1-monoglyceride (16:0) → H+ + palmitate + glycerol in the lipid particle. MAG lipase (1-16:0:0), lipid particle, encoded by ODQ69540.1.
- coenzyme A + ATP + palmitate ⇌ diphosphate + AMP + palmitoyl-CoA in the lipid particle. fatty-acid--CoA ligase (palmitate), lipid particle, encoded by ODQ70571.1.
- palmitoyl-CoA + diglyceride (1-16:0, 2-18:1) → coenzyme A + triglyceride (1-16:0, 2-18:1, 3-16:0) in the lipid particle. diacylglycerol acyltransferase (1-16:0, 2-18:1, 3-16:0), lipid particle, encoded by ODQ70106.1.
- triglyceride (1-16:0, 2-18:1, 3-16:0) + H2O → H+ + palmitate + diglyceride (1-16:0, 2-18:1) in the lipid particle. TAG lipase (1-16:0, 2-18:1, 3-16:0), lipid particle, encoded by ODQ76351.1.
- stearoyl-CoA + diglyceride (1-16:0, 2-18:1) → coenzyme A + triglyceride (1-16:0, 2-18:1, 3-18:0) in the lipid particle. diacylglycerol acyltransferase (1-16:0, 2-18:1, 3-18:0), lipid particle, encoded by ODQ70106.1.
- triglyceride (1-16:0, 2-18:1, 3-18:0) + H2O → H+ + stearate + diglyceride (1-16:0, 2-18:1) in the lipid particle. TAG lipase (1-16:0, 2-18:1, 3-18:0), lipid particle, encoded by ODQ76351.1.
- coenzyme A + ATP + stearate ⇌ diphosphate + AMP + stearoyl-CoA in the lipid particle. fatty-acid--CoA ligase (stearate), lipid particle, encoded by ODQ70571.1.
- diglyceride (1-16:0, 2-18:2) + stearoyl-CoA → triglyceride (1-16:0, 2-18:2, 3-18:0) + coenzyme A in the lipid particle. diacylglycerol acyltransferase (1-16:0, 2-18:2, 3-18:0), lipid particle, encoded by ODQ70106.1.
- triglyceride (1-16:0, 2-18:2, 3-18:0) + H2O → diglyceride (1-16:0, 2-18:2) + H+ + stearate in the lipid particle. TAG lipase (1-16:0, 2-18:2, 3-18:0), lipid particle, encoded by ODQ76351.1.
- diglyceride (1-16:0, 2-18:2) + H2O → linoleate + H+ + 1-monoglyceride (16:0) in the lipid particle. DAG lipase (1-16:0, 2-18:2), lipid particle, encoded by ODQ76351.1.
- linoleate + coenzyme A + ATP ⇌ linoleoyl-CoA + diphosphate + AMP in the lipid particle. fatty-acid--CoA ligase (linoleate), lipid particle, encoded by ODQ70571.1.
- linoleoyl-CoA + 1-acyl-sn-glycerol 3-phosphate (16:0) → phosphatidate (1-16:0, 2-18:2) + coenzyme A in the lipid particle. 1-acyl-sn-glycerol-3-phosphate acyltransferase (1-16:0, 2-18:2), lipid particle, encoded by ODQ69760.1 or ODQ75695.1.
- linoleoyl-CoA + 1-acyl-sn-glycerol 3-phosphate (18:0) → phosphatidate (1-18:0, 2-18:2) + coenzyme A in the lipid particle. 1-acyl-sn-glycerol-3-phosphate acyltransferase (1-18:0, 2-18:2), lipid particle, encoded by ODQ69760.1 or ODQ75695.1.
- linoleoyl-CoA + 1-acylglycerophosphoethanolamine (16:0) → phosphatidylethanolamine (1-16:0, 2-18:2) + coenzyme A in the lipid particle. lysoPE (1-16:0) linoleoyl-CoA acyltransferase, lipid particle, encoded by ODQ72830.1.
- phosphatidylethanolamine (1-16:0, 2-18:2) + H2O → linoleate + H+ + 1-acylglycerophosphoethanolamine (16:0) in the lipid particle. PE phospholipase A2 (1-16:0, 2-18:2), lipid particle, encoded by ODQ70511.1.
- oleoyl-CoA + 1-acylglycerophosphoethanolamine (16:0) → coenzyme A + phosphatidylethanolamine (1-16:0, 2-18:1) in the lipid particle. lysoPE (1-16:0) oleoyl-CoA acyltransferase, lipid particle, encoded by ODQ72830.1.
- H2O + phosphatidylethanolamine (1-16:0, 2-18:1) → H+ + oleate + 1-acylglycerophosphoethanolamine (16:0) in the lipid particle. PE phospholipase A2 (1-16:0, 2-18:1), lipid particle, encoded by ODQ70511.1.
- linolenoyl-CoA + 1-acylglycerophosphoethanolamine (16:0) → phosphatidylethanolamine (1-16:0, 2-18:3) + coenzyme A in the lipid particle. lysoPE (1-16:0) linolenoyl-CoA acyltransferase, lipid particle, encoded by ODQ72830.1.
- phosphatidylethanolamine (1-16:0, 2-18:3) + H2O → linolenate + H+ + 1-acylglycerophosphoethanolamine (16:0) in the lipid particle. PE phospholipase A2 (1-16:0, 2-18:3), lipid particle, encoded by ODQ70511.1.
- linolenate + coenzyme A + ATP ⇌ linolenoyl-CoA + diphosphate + AMP in the lipid particle. fatty-acid--CoA ligase (linolenate), lipid particle, encoded by ODQ70571.1.
- linolenoyl-CoA + 1-acyl-sn-glycerol 3-phosphate (16:0) → phosphatidate (1-16:0, 2-18:3) + coenzyme A in the lipid particle. 1-acyl-sn-glycerol-3-phosphate acyltransferase (1-16:0, 2-18:3), lipid particle, encoded by ODQ69760.1 or ODQ75695.1.
- linolenoyl-CoA + 1-acyl-sn-glycerol 3-phosphate (18:0) → phosphatidate (1-18:0, 2-18:3) + coenzyme A in the lipid particle. 1-acyl-sn-glycerol-3-phosphate acyltransferase (1-18:0, 2-18:3), lipid particle, encoded by ODQ69760.1 or ODQ75695.1.
- linolenoyl-CoA + 1-acylglycerophosphoethanolamine (18:0) → phosphatidylethanolamine (1-18:0, 2-18:3) + coenzyme A in the lipid particle. lysoPE (1-18:0) linolenoyl-CoA acyltransferase, lipid particle, encoded by ODQ72830.1.
- phosphatidylethanolamine (1-18:0, 2-18:3) + H2O → linolenate + H+ + 1-acylglycerophosphoethanolamine (18:0) in the lipid particle. PE phospholipase A2 (1-18:0, 2-18:3), lipid particle, encoded by ODQ70511.1.
- oleoyl-CoA + 1-acylglycerophosphoethanolamine (18:0) → coenzyme A + phosphatidylethanolamine (1-18:0, 2-18:1) in the lipid particle. lysoPE (1-18:0) oleoyl-CoA acyltransferase, lipid particle, encoded by ODQ72830.1.
- H2O + phosphatidylethanolamine (1-18:0, 2-18:1) → H+ + oleate + 1-acylglycerophosphoethanolamine (18:0) in the lipid particle. PE phospholipase A2 (1-18:0, 2-18:1), lipid particle, encoded by ODQ70511.1.
- linoleoyl-CoA + 1-acylglycerophosphoethanolamine (18:0) → phosphatidylethanolamine (1-18:0, 2-18:2) + coenzyme A in the lipid particle. lysoPE (1-18:0) linoleoyl-CoA acyltransferase, lipid particle, encoded by ODQ72830.1.
- phosphatidylethanolamine (1-18:0, 2-18:2) + H2O → linoleate + H+ + 1-acylglycerophosphoethanolamine (18:0) in the lipid particle. PE phospholipase A2 (1-18:0, 2-18:2), lipid particle, encoded by ODQ70511.1.
- 1-acylglycerophosphoethanolamine (18:0) + palmitoleoyl-CoA → coenzyme A + phosphatidylethanolamine (1-18:0, 2-16:1) in the lipid particle. lysoPE (1-18:0) palmitoleoyl-CoA acyltransferase, lipid particle, encoded by ODQ72830.1.
- H2O + phosphatidylethanolamine (1-18:0, 2-16:1) → H+ + palmitoleate + 1-acylglycerophosphoethanolamine (18:0) in the lipid particle. PE phospholipase A2 (1-18:0, 2-16:1), lipid particle, encoded by ODQ70511.1.
- 1-acylglycerophosphoethanolamine (16:0) + palmitoleoyl-CoA → coenzyme A + phosphatidylethanolamine (1-16:0, 2-16:1) in the lipid particle. lysoPE (1-16:0) palmitoleoyl-CoA acyltransferase, lipid particle, encoded by ODQ72830.1.
- H2O + phosphatidylethanolamine (1-16:0, 2-16:1) → H+ + palmitoleate + 1-acylglycerophosphoethanolamine (16:0) in the lipid particle. PE phospholipase A2 (1-16:0, 2-16:1), lipid particle, encoded by ODQ70511.1.
- diglyceride (1-16:0, 2-18:2) + palmitoyl-CoA → triglyceride (1-16:0, 2-18:2, 3-16:0) + coenzyme A in the lipid particle. diacylglycerol acyltransferase (1-16:0, 2-18:2, 3-16:0), lipid particle, encoded by ODQ70106.1.
- triglyceride (1-16:0, 2-18:2, 3-16:0) + H2O → diglyceride (1-16:0, 2-18:2) + H+ + palmitate in the lipid particle. TAG lipase (1-16:0, 2-18:2, 3-16:0), lipid particle, encoded by ODQ76351.1.
- diglyceride (1-16:0, 2-18:2) + oleoyl-CoA → triglyceride (1-16:0, 2-18:2, 3-18:1) + coenzyme A in the lipid particle. diacylglycerol acyltransferase (1-16:0, 2-18:2, 3-18:1), lipid particle, encoded by ODQ70106.1.
- triglyceride (1-16:0, 2-18:2, 3-18:1) + H2O → diglyceride (1-16:0, 2-18:2) + H+ + oleate in the lipid particle. TAG lipase (1-16:0, 2-18:2, 3-18:1), lipid particle, encoded by ODQ76351.1.
- diglyceride (1-16:0, 2-18:2) + palmitoleoyl-CoA → coenzyme A + triglyceride (1-16:0, 2-18:2, 3-16:1) in the lipid particle. diacylglycerol acyltransferase (1-16:0, 2-18:2, 3-16:1), lipid particle, encoded by ODQ70106.1.
- H2O + triglyceride (1-16:0, 2-18:2, 3-16:1) → diglyceride (1-16:0, 2-18:2) + H+ + palmitoleate in the lipid particle. TAG lipase (1-16:0, 2-18:2, 3-16:1), lipid particle, encoded by ODQ76351.1.
- diglyceride (1-16:0, 2-18:3) + stearoyl-CoA → triglyceride (1-16:0, 2-18:3, 3-18:0) + coenzyme A in the lipid particle. diacylglycerol acyltransferase (1-16:0, 2-18:3, 3-18:0), lipid particle, encoded by ODQ70106.1.
- triglyceride (1-16:0, 2-18:3, 3-18:0) + H2O → diglyceride (1-16:0, 2-18:3) + H+ + stearate in the lipid particle. TAG lipase (1-16:0, 2-18:3, 3-18:0), lipid particle, encoded by ODQ76351.1.
- diglyceride (1-16:0, 2-18:3) + H2O → linolenate + H+ + 1-monoglyceride (16:0) in the lipid particle. DAG lipase (1-16:0, 2-18:3), lipid particle, encoded by ODQ76351.1.
- diglyceride (1-16:0, 2-18:3) + palmitoyl-CoA → triglyceride (1-16:0, 2-18:3, 3-16:0) + coenzyme A in the lipid particle. diacylglycerol acyltransferase (1-16:0, 2-18:3, 3-16:0), lipid particle, encoded by ODQ70106.1.
- triglyceride (1-16:0, 2-18:3, 3-16:0) + H2O → diglyceride (1-16:0, 2-18:3) + H+ + palmitate in the lipid particle. TAG lipase (1-16:0, 2-18:3, 3-16:0), lipid particle, encoded by ODQ76351.1.
- diglyceride (1-16:0, 2-18:3) + oleoyl-CoA → triglyceride (1-16:0, 2-18:3, 3-18:1) + coenzyme A in the lipid particle. diacylglycerol acyltransferase (1-16:0, 2-18:3, 3-18:1), lipid particle, encoded by ODQ70106.1.
- triglyceride (1-16:0, 2-18:3, 3-18:1) + H2O → diglyceride (1-16:0, 2-18:3) + H+ + oleate in the lipid particle. TAG lipase (1-16:0, 2-18:3, 3-18:1), lipid particle, encoded by ODQ76351.1.
- diglyceride (1-16:0, 2-18:3) + palmitoleoyl-CoA → coenzyme A + triglyceride (1-16:0, 2-18:3, 3-16:1) in the lipid particle. diacylglycerol acyltransferase (1-16:0, 2-18:3, 3-16:1), lipid particle, encoded by ODQ70106.1.
- H2O + triglyceride (1-16:0, 2-18:3, 3-16:1) → diglyceride (1-16:0, 2-18:3) + H+ + palmitoleate in the lipid particle. TAG lipase (1-16:0, 2-18:3, 3-16:1), lipid particle, encoded by ODQ76351.1.
- stearoyl-CoA + diglyceride (1-18:0, 2-18:1) → coenzyme A + triglyceride (1-18:0, 2-18:1, 3-18:0) in the lipid particle. diacylglycerol acyltransferase (1-18:0, 2-18:1, 3-18:0), lipid particle, encoded by ODQ70106.1.
- triglyceride (1-18:0, 2-18:1, 3-18:0) + H2O → H+ + stearate + diglyceride (1-18:0, 2-18:1) in the lipid particle. TAG lipase (1-18:0, 2-18:1, 3-18:0), lipid particle, encoded by ODQ76351.1.